D_formicigenerans (behzadk/ParaGEM): NAD Metabolism
Organism: an organism or community that the file does not name
4 reactions and 2 genes.
The model file names no subsystems; reactions are grouped by the subsystem or pathway that their identifiers have in BiGG, VMH, KEGG or MetaCyc, so a group may be only a fragment of its pathway.

reaction | equation | compartment | EC | gene rule | PMID
NADS2: Nicotinate-mononucleotide adenylyltransferase | ATP + Deamino-NAD+ + L-Glutamine + H2O → AMP + L-Glutamate + H+ + Nicotinamide adenine dinucleotide + Diphosphate | cytosol | 6.3.5.1 | EDR47735_1 | -
NMNHYD: Nicotinamide ribonucleotide phosphohydrolase | H2O + NMN → Phosphate + N Ribosylnicotinamide C11H15N2O5 | cytosol | 3.1.3.5 | EDR47654_1 | -
NP1: Nucleotide phosphatase | H+ + Nicotinate + Alpha-D-Ribose 1-phosphate → Phosphate + Nicotinate D-ribonucleoside | cytosol | 2.4.2.1 | - | -
NICRNS: Nicotinate D-ribonucleotide synthase (ATP) | ATP + Nicotinate D-ribonucleoside → ADP + H+ + Nicotinate D-ribonucleotide | cytosol | 2.7.1.173 | EDR47654_1 | -